Metabolite Repair in an organism or community that the file does not name
Subsystem of SRR9220802.asm1 (Gibbons-Lab/2021_microbiome_course_data), a genome-scale metabolic model of an organism or community that the file does not name. It holds 8 reactions and 2 genes.
The model file names no subsystems; reactions are grouped by the subsystem or pathway that their identifiers have in BiGG, VMH, KEGG or MetaCyc, so a group may be only a fragment of its pathway.

1. NADH hydratase
   H2O + NADH => (R)-NADHX  (cytosol)
   Genes: k141_21_57 (can also be spontaneous)

2. NADHX epimerase
   Adenosine 5'-(3-{5-[(2S)-5-carbamoyl-2-hydroxy-3,4-dihydropyridin-1-yl]-5-deoxy-?-D-ribofuranosyl} dihydrogen diphosphate) <=> (R)-NADHX  (cytosol)
   Genes: k141_16_187

3. NADH hydratase
   H2O + NADH => Adenosine 5'-(3-{5-[(2S)-5-carbamoyl-2-hydroxy-3,4-dihydropyridin-1-yl]-5-deoxy-?-D-ribofuranosyl} dihydrogen diphosphate)  (cytosol)
   Genes: k141_21_57 (can also be spontaneous)

4. NADHX dehydratase
   ADP + Adenosine 5'-(3-{5-[(2S)-5-carbamoyl-2-hydroxy-3,4-dihydropyridin-1-yl]-5-deoxy-?-D-ribofuranosyl} dihydrogen diphosphate) => AMP + H+ + NADH + Phosphate  (cytosol)
   Genes: k141_16_187

5. NADPH hydratase
   H2O + NADPH => (R)-NADPHX  (cytosol)
   Genes: k141_21_57 (can also be spontaneous)

6. NADPHX epimerase
   (R)-NADPHX <=> (S)-NADPHX  (cytosol)
   Genes: k141_16_187

7. NADPHX dehydratase
   ADP + (S)-NADPHX => AMP + H+ + NADPH + Phosphate  (cytosol)
   Genes: k141_16_187

8. NADPH hydratase
   H2O + NADPH => (S)-NADPHX  (cytosol)
   Genes: k141_21_57 (can also be spontaneous)